One subsystem of 309885.0 (lanl/friendlyNets), a genome-scale metabolic model of Deinococcus hopiensis: 77 reactions and 62 genes.
The model file names no subsystems; reactions are grouped by the subsystem or pathway that their identifiers have in BiGG, VMH, KEGG or MetaCyc, so a group may be only a fragment of its pathway.

- XTP + H2O → XMP + PPi + 2 H+ in the cytosol. XTP pyrophosphohydrolase (EC 3.6.1.-, 3.6.1.19, 3.6.1.66), encoded by SMB96123.1.
- H2O + ATP + L-Glutamine + XMP → PPi + AMP + L-Glutamate + 3 H+ + GMP in the cytosol. Xanthosine-5'-phosphate:L-glutamine amido-ligase (AMP-forming) (EC 6.3.5.2), encoded by SMB91356.1 or SMB91356.1.
- GMP + H2O → Guanosine + Phosphate in the cytosol. Guanosine 5'-monophosphate phosphohydrolase (EC 3.1.3.5), encoded by SMB88642.1 or SMB79671.1 or SMB94774.1 or SMB89250.1.
- Phosphate + Guanosine ⇌ Guanine + Ribose 1-phosphate in the cytosol. guanosine:phosphate alpha-D-ribosyltransferase (EC 2.4.2.1, 2.4.2.15), encoded by SMB91583.1 or SMB94546.1.
- PRPP + Guanine → PPi + H+ + GMP in the cytosol. GMP:diphosphate 5-phospho-alpha-D-ribosyltransferase (EC 2.4.2.22, 2.4.2.7, 2.4.2.8), encoded by SMB94511.1.
- ATP + H+ + GMP ⇌ ADP + GDP in the cytosol. ATP:GMP phosphotransferase (EC 2.7.4.8), encoded by SMB88402.1.
- Phosphate + Deoxyguanosine ⇌ Guanine + deoxyribose-1-phosphate in the cytosol. Deoxyguanosine:orthophosphate ribosyltransferase (EC 2.4.2.1, 2.4.2.4), encoded by SMB91583.1 or SMB94546.1.
- H2O + H+ + Guanine → NH3 + XAN in the cytosol. Guanine aminohydrolase (EC 3.5.4.3), encoded by SMB79059.1.
- H2O + NAD + HYXN ⇌ XAN + NADH + H+ in the cytosol. hypoxanthine:NAD+ oxidoreductase (EC 1.17.1.4), encoded by SMB79052.1 or SMB79052.1 or SMB79054.1.
- H2O + NAD + XAN → Urate + NADH + H+ in the cytosol. xanthine:NAD+ oxidoreductase (EC 1.1.1.204, 1.17.1.4), encoded by SMB79054.1 and SMB79052.1 and SMB79052.1.
- Xanthosine + H2O ⇌ D-Ribose + XAN in the cytosol. Xanthosine ribohydrolase (EC 3.2.2.1, 3.2.2.8), encoded by SMB97580.1 or SMB94149.1.
- H2O + Inosine ⇌ D-Ribose + HYXN in the cytosol. Inosine ribohydrolase (EC 3.2.2.1, 3.2.2.2, 3.2.2.8), encoded by SMB97580.1 or SMB94149.1.
- H2O + Guanosine ⇌ D-Ribose + Guanine in the cytosol. Guanosine ribohydrolase (EC 3.2.2.1, 3.2.2.8), encoded by SMB97580.1 or SMB94149.1.
- PRPP + HYXN → IMP + PPi + H+ in the cytosol. IMP:diphosphate phospho-D-ribosyltransferase (EC 2.4.2.8), encoded by SMB94511.1.
- GTP + L-Aspartate + IMP → Phosphate + GDP + 2 H+ + Adenylosuccinate in the cytosol. IMP:L-aspartate ligase (GDP-forming) (EC 6.3.4.4), encoded by SMB89478.1.
- Adenylosuccinate ⇌ Fumarate + AMP in the cytosol. N6-(1,2-dicarboxyethyl)AMP AMP-lyase (fumarate-forming) (EC 4.3.2.2), encoded by SMB92989.1 or SMB92989.1.
- SAICAR ⇌ H+ + Fumarate + AICAR in the cytosol. 1-(5'-Phosphoribosyl)-5-amino-4-(N-succinocarboxamide)-imidazole AMP-lyase (EC 4.3.2.2), encoded by SMB92989.1.
- AICAR + PPi + H+ ⇌ 5-Amino-4-imidazolecarboxyamide + PRPP in the cytosol. 1-(5'-Phosphoribosyl)-5-amino-4-imidazolecarboxamide:pyrophosphate phosphoribosyltransferase (EC 2.4.2.7), encoded by SMB90671.1 or SMB90667.1.
- PRPP + Adenine → PPi + AMP + H+ in the cytosol. AMP:diphosphate phospho-D-ribosyltransferase (EC 2.4.2.7, 2.4.2.8), encoded by SMB90671.1 or SMB90667.1.
- H2O + L-Glutamine + PRPP → 5-Phosphoribosylamine + PPi + L-Glutamate + H+ in the cytosol. 5-phosphoribosylamine:diphosphate phospho-alpha-D-ribosyltransferase (glutamate-amidating) (EC 2.4.2.14), encoded by SMB89334.1.
- ATP + Glycine + 5-Phosphoribosylamine → ADP + Phosphate + H+ + GAR in the cytosol. 5-Phospho-D-ribosylamine:glycine ligase (ADP-forming) (EC 6.3.4.13), encoded by SMB93757.1.
- 10-Formyltetrahydrofolate + GAR ⇌ H+ + Tetrahydrofolate + N-Formyl-GAR in the cytosol. 10-Formyltetrahydrofolate:5'-phosphoribosylglycinamide formyltransferase (EC 2.1.2.2), encoded by SMB90650.1.
- 10-Formyltetrahydrofolate + AICAR ⇌ Tetrahydrofolate + FAICAR in the cytosol. 10-Formyltetrahydrofolate:5'-phosphoribosyl-5-amino-4-imidazolecarboxamide formyltransferase (EC 2.1.2.3), encoded by SMB94362.1.
- H2O + IMP ⇌ FAICAR in the cytosol. IMP 1,2-hydrolase (decyclizing) (EC 2.1.2.3, 3.5.4.10), encoded by SMB94362.1.
- H2O + ATP + L-Glutamine + N-Formyl-GAR → ADP + Phosphate + L-Glutamate + H+ + 5'-Phosphoribosylformylglycinamidine in the cytosol. 5'-Phosphoribosylformylglycinamide:L-glutamine amido-ligase (ADP-forming) (EC 6.3.5.3), encoded by SMB89337.1 and SMB89347.1 and SMB89348.1.
- 5'-Phosphoribosylformylglycinamidine + ATP → AIR + ADP + Phosphate + H+ in the cytosol. 2-(Formamido)-N1-(5-phosphoribosyl)acetamidine cyclo-ligase (ADP-forming) (EC 6.3.3.1), encoded by SMB94611.1.
- ATP + H2CO3 + AIR → ADP + Phosphate + H+ + 5-phosphoribosyl-5-carboxyaminoimidazole in the cytosol. 5-amino-1-(5-phospho-D-ribosyl)imidazole:carbon-dioxide ligase (ADP-forming) (EC 6.3.4.18), encoded by SMB88546.1.
- 5-phosphoribosyl-5-carboxyaminoimidazole ⇌ 5'-Phosphoribosyl-4-carboxy-5-aminoimidazole in the cytosol. 5-carboxyamino-1-(5-phospho-D-ribosyl)imidazole carboxymutase (EC 5.4.99.18), encoded by SMB88549.1.
- 5'-Phosphoribosyl-4-carboxy-5-aminoimidazole + ATP + L-Aspartate → SAICAR + ADP + Phosphate + H+ in the cytosol. 1-(5-Phosphoribosyl)-5-amino-4-carboxyimidazole:L-aspartate ligase (ADP-forming) (EC 6.3.2.6), encoded by SMB89350.1.
- PRPP + XAN → PPi + H+ + XMP in the cytosol. XMP:pyrophosphate phosphoribosyltransferase (EC 2.4.2.22, 2.4.2.8), encoded by SMB94454.1.
- H2O + XMP → Phosphate + Xanthosine in the cytosol. Xanthosine 5'-phosphate phosphohydrolase (EC 3.1.3.5), encoded by SMB79671.1 or SMB94774.1 or SMB89250.1 or SMB88642.1.
- Phosphate + Xanthosine ⇌ XAN + Ribose 1-phosphate in the cytosol. Xanthosine:orthophosphate ribosyltransferase (EC 2.4.2.-, 2.4.2.1), encoded by SMB91583.1 or SMB94546.1.
- Phosphate + Inosine ⇌ Ribose 1-phosphate + HYXN in the cytosol. inosine:phosphate alpha-D-ribosyltransferase (EC 2.4.2.1, 2.4.2.15), encoded by SMB91583.1 or SMB94546.1.
- Deoxyinosine + Phosphate ⇌ HYXN + deoxyribose-1-phosphate in the cytosol. Deoxyinosine:orthophosphate ribosyltransferase (EC 2.4.2.1, 2.4.2.4), encoded by SMB91583.1 or SMB94546.1.
- Phosphate + Deoxyadenosine ⇌ Adenine + deoxyribose-1-phosphate in the cytosol. Deoxyadenosine:orthophosphate ribosyltransferase (EC 2.4.2.1), encoded by SMB91583.1 or SMB94546.1.
- H2O + H+ + Adenine → NH3 + HYXN in the cytosol. Adenine aminohydrolase (EC 3.5.4.2), encoded by SMB90447.1.
- H2O + AMP ⇌ ribose-5-phosphate + Adenine in the cytosol. AMP phosphoribohydrolase (EC 3.2.2.4), encoded by SMB89821.1.
- Phosphate + Adenosine ⇌ Adenine + Ribose 1-phosphate in the cytosol. Adenosine:phosphate alpha-D-ribosyltransferase (EC 2.4.2.1), encoded by SMB91583.1 or SMB94546.1.
- H2O + NAD + IMP ⇌ NADH + H+ + XMP in the cytosol. IMP:NAD+ oxidoreductase (EC 1.1.1.205), encoded by SMB91067.1.
- H2O + IMP → Phosphate + Inosine in the cytosol. Inosine 5'-monophosphate phosphohydrolase (EC 3.1.3.5, 3.1.3.99), encoded by SMB89250.1 or SMB79671.1 or SMB94774.1 or SMB88642.1.
- Guanosine 3',5'-bis(diphosphate) + H2O → GDP + PPi in the cytosol. guanosine-3',5'-bis(diphosphate) 3'-diphosphohydrolase (EC 3.1.7.2), encoded by SMB91580.1.
- ATP + AMP + H+ ⇌ 2 ADP in the cytosol. ATP:AMP phosphotransferase (EC 2.7.4.3), encoded by SMB95293.1.
- ATP + GDP ⇌ ADP + GTP in the cytosol. ATP:GDP phosphotransferase (EC 2.7.4.6), encoded by SMB94857.1.
- H2O + AMP → Adenosine + Phosphate in the cytosol. Adenosine 5'-monophosphate phosphohydrolase (EC 3.1.3.5), encoded by SMB79671.1 or SMB94774.1 or SMB89250.1.
- H2O + H+ + Adenosine → NH3 + Inosine in the cytosol. Adenosine aminohydrolase (EC 3.5.4.4), encoded by SMB97577.1.
- ADPribose + H2O → AMP + 2 H+ + ribose-5-phosphate in the cytosol. ADPribose ribophosphohydrolase (EC 3.6.1.-, 3.6.1.13, 3.6.1.21), encoded by SMB96066.1 or SMB95169.1 or SMB90741.1 or SMB82075.1 or SMB89450.1.
- Sulfate + ATP → PPi + APS in the cytosol. ATP:sulfate adenylyltransferase (EC 2.7.7.4), encoded by SMB90895.1.
- APS + ATP → 3-phosphoadenylylsulfate + ADP + H+ in the cytosol. ATP:adenylylsulfate 3'-phosphotransferase (EC 2.7.1.25), encoded by SMB90906.1.
- Pyruvate + GTP → GDP + Phosphoenolpyruvate + H+ in the cytosol. GTP:pyruvate 2-O-phosphotransferase (EC 2.7.1.40), encoded by SMB88344.1.
- dGTP + Pyruvate ⇌ dGDP + Phosphoenolpyruvate + H+ in the cytosol. dGTP:pyruvate 2-O-phosphotransferase (EC 2.7.1.40), encoded by SMB88344.1.
- Pyruvate + dATP ⇌ Phosphoenolpyruvate + H+ + dADP in the cytosol. dATP:pyruvate 2-O-phosphotransferase (EC 2.7.1.40), encoded by SMB88344.1.
- ATP + H+ + dAMP ⇌ ADP + dADP in the cytosol. ATP:dAMP phosphotransferase (EC 2.7.4.11, 2.7.4.3), encoded by SMB95293.1.
- ATP + dADP ⇌ ADP + dATP in the cytosol. ATP:dADP phosphotransferase (EC 2.7.4.6), encoded by SMB94857.1.
- ATP + H+ + dGMP ⇌ ADP + dGDP in the cytosol. ATP:(d)GMP phosphotransferase (EC 2.7.4.12, 2.7.4.8), encoded by SMB88402.1.
- ATP + dGDP ⇌ ADP + dGTP in the cytosol. ATP:dGDP phosphotransferase (EC 2.7.4.6), encoded by SMB94857.1.
- H2O + dGTP → PPi + 2 H+ + dGMP in the cytosol. 2'-Deoxyguanosine 5'-triphosphate diphosphohydrolase (EC 3.6.1.-, 3.6.1.19), encoded by SMB92230.1.
- dGMP + H2O → Deoxyguanosine + Phosphate in the cytosol. 2'-Deoxyguanosine 5'-monophosphate phosphohydrolase (EC 3.1.3.5), encoded by SMB79671.1 or SMB94774.1 or SMB89250.1 or SMB88642.1.
- ATP + Deoxyguanosine → ADP + H+ + dGMP in the cytosol. ATP:deoxyguanosine 5'-phosphotransferase (EC 2.7.1.113), encoded by (SMB96035.1 or SMB96037.1) and (SMB96035.1 or SMB96037.1).
- ATP + GTP → Guanosine 5'-triphosphate,3'-diphosphate + AMP + 2 H+ in the cytosol. ATP:GTP 3'-diphosphotransferase (EC 2.7.6.5), encoded by SMB91580.1.
- H2O + 2 H+ + Urea → CO2 + 2 NH3 in the cytosol. Urea amidohydrolase (EC 3.5.1.5), encoded by (SMB78733.1 and SMB78735.1) or (SMB78716.1 and SMB78713.1 and SMB78719.1 and SMB78720.1).
- 2',3'-Cyclic AMP + H2O → 3'-AMP + H+ in the cytosol. 2',3'-Cyclic AMP 3'-nucleotidohydrolase (EC 3.1.4.16), encoded by SMB94004.1.
- 2',3'-Cyclic GMP + H2O → Gp + H+ in the cytosol. 2',3'-Cyclic GMP 3'-nucleotidohydrolase (EC 3.1.4.16), encoded by SMB94004.1.
- H2O + GTP → Phosphate + GDP + H+ in the cytosol. GTP phosphohydrolase (vesicle-releasing) (EC 3.6.1.15, 3.6.1.5, 3.6.5.1), encoded by SMB95116.1.
- H2O + GTP → PPi + 2 H+ + GMP in the cytosol. GTP diphosphohydrolase (diphosphate-forming) (EC 3.6.1.19, 3.6.1.8), encoded by SMB92230.1.
- GDP + trdrd → H2O + dGDP + trdox in the cytosol. 2'-Deoxyguanosine 5'-diphosphate:oxidized-thioredoxin 2'-oxidoreductase (EC 1.17.4.1), encoded by SMB95257.1.
- H2O + ATP → PPi + AMP + 2 H+ in the cytosol. ATP diphosphohydrolase (diphosphate-forming) (EC 3.6.1.8), encoded by SMB92230.1.
- 5-Hydroxyisourate + H2O → 5-Hydroxy-2-oxo-4-ureido-2,5-dihydro-1H-imidazole-5-carboxylate + H+ in the cytosol. 5-Hydroxyisourate amidohydrolase (EC 3.5.2.17), encoded by SMB79047.1.
- H+ + 5-Hydroxy-2-oxo-4-ureido-2,5-dihydro-1H-imidazole-5-carboxylate → (S)-(+)-allantoin + CO2 in the cytosol. 5-hydroxy-2-oxo-4-ureido-2,5-dihydro-1H-imidazole-5-carboxylate carboxy-lyase [(S)-allantoin-forming] (EC 4.1.1.97), encoded by SMB79035.1.
- H2O + (S)-(+)-allantoin → H+ + Allantoate in the cytosol. (S)(+)-Allantoin amidohydrolase (EC 3.5.2.5), encoded by SMB80571.1.
- 5-Hydroxy-2-oxo-4-ureido-2,5-dihydro-1H-imidazole-5-carboxylate → (R)-Allantoin + CO2 in the cytosol. rxn04457, no gene assigned.
- dITP + H2O → dIMP + PPi + 2 H+ in the cytosol. 2'-Deoxyinosine-5'-triphosphate pyrophosphohydrolase (EC 3.6.1.-, 3.6.1.19), encoded by SMB96123.1.
- ITP + H2O → PPi + 2 H+ + IMP in the cytosol. Inosine 5'-triphosphate pyrophosphohydrolase (EC 3.6.1.-, 3.6.1.19, 3.6.1.8), encoded by SMB96123.1.
- ATP + IDP ⇌ ADP + ITP in the cytosol. ATP:IDP phosphotransferase (EC 2.7.4.6), encoded by SMB94857.1.
- H2O + ITP → Phosphate + H+ + IDP in the cytosol. ITP phosphohydrolase (EC 3.6.1.-, 3.6.1.15, 3.6.1.5), encoded by SMB93009.1.
- Deoxyadenosine + ATP → dAMP + ADP + H+ in the cytosol. ATP:deoxyadenosine 5'-phosphotransferase (EC 2.7.1.76), encoded by (SMB96035.1 or SMB96037.1) and (SMB96035.1 or SMB96037.1).
- H2O + dAMP → Phosphate + Deoxyadenosine in the cytosol. 2'-Deoxyadenosine 5'-monophosphate phosphohydrolase (EC 3.1.3.5), encoded by SMB88642.1 or SMB79671.1 or SMB94774.1 or SMB89250.1.
- H2O + H+ + Deoxyadenosine → NH3 + Deoxyinosine in the cytosol. Deoxyadenosine aminohydrolase (EC 3.5.4.4), encoded by SMB97577.1.

Genes: SMB94511.1, SMB91583.1, SMB94546.1, SMB92989.1, SMB90671.1, SMB90667.1, SMB79052.1, SMB79054.1, SMB96123.1, SMB90906.1, SMB91580.1, SMB95293.1, SMB90447.1, SMB88642.1, SMB79671.1, SMB94774.1, SMB89250.1, SMB89821.1, SMB88344.1, SMB91356.1, SMB96035.1, SMB96037.1, SMB97580.1, SMB94149.1, SMB89334.1, SMB94857.1, SMB89478.1, SMB88402.1, SMB89350.1, SMB94454.1, SMB94362.1, SMB88549.1, SMB96066.1, SMB95169.1, SMB90741.1, SMB82075.1, SMB89450.1, SMB93757.1, SMB90895.1, SMB78733.1, SMB78735.1, SMB78716.1, SMB78713.1, SMB78719.1, SMB78720.1, SMB94611.1, SMB94004.1, SMB91067.1, SMB95116.1, SMB92230.1, SMB89337.1, SMB89347.1, SMB89348.1, SMB93009.1, SMB95257.1, SMB79047.1, SMB79059.1, SMB88546.1, SMB90650.1, SMB97577.1, SMB79035.1, SMB80571.1

Subsystem: Purine metabolism